AGORA2 Yersinia enterocolitica subsp palearctica 105 5Rr, a genome-scale metabolic model of Yersinia enterocolitica subsp palearctica 105 5Rr: subsystems with one or two reactions

Carbon fixation pathways in prokaryotes
1. 3-Hydroxypropionyl-CoA hydro-lyase
   3-hydroxypropanoyl-CoA(4-) <-> H2O + acryloyl-CoA(4-)  (cytosol)
   Genes: (YE105_RS01425 or YE105_RS14890 or WP_032904435.1) or (YE105_RS14460 or WP_013650172.1)

Glycine, serine and threonine metabolism
1. 2-Aminobut-2-enoate aminohydrolase (spontaneous)
   2-Aminobut-2-enoate + H2O <-> 2-Oxobutanoate + Ammonium  (cytosol)
   Genes: YE105_RS09145

Steroid metabolism
1. Acetyl-CoA:cortisol O-acetyltransferase
   Acetyl-CoA + cortisol <-> CoA + Hydrocortisone acetate  (cytosol)
   Genes: WP_013649001.1
2. 3alpha,7alpha,24-trihydroxy-5beta-cholestanoyl-CoA oxidoreductase (NAD)
   25(S)-trihydroxycoprostanoyl-CoA + NAD+ <-> 3a,7a-Dihydroxy-5b-24-oxocholestanoyl-CoA + H+ + NADH  (cytosol)
   Genes: YE105_RS14890 or YE105_RS01425

Ether lipid metabolism
1. Acyl-CoA:1-O-alk-1-enyl-glycero-3-phosphocholine 2-O-acyltransferase
   Acyl coenzyme A + 1-Alkenylglycerophosphocholine <-> Choline plasmalogen + CoA + H+  (cytosol)
   Genes: WP_032904792.1

Atrazine degradation
1. biuret amidohydrolase
   Biuret + H2O <-> Allophanate + Ammonium  (cytosol)
   Genes: YE105_RS18870 or WP_004709217.1
2. Biuret amidohydrolase
   Biuret + H2O + H+ <-> CO2 + Ammonium + Urea  (cytosol)
   Genes: WP_004709217.1 or YE105_RS18870

Transport, extracellular
1. Benzamide diffusion extracellular to periplasm
   Benzamide [extracellular space] <-> Benzamide [periplasm]

C5-branched dibasic acid metabolism
1. (3S)-citryl-CoA oxaloacetate-lyase (acetyl-CoA-forming)
   (3S)-Citryl-CoA <-> Acetyl-CoA + H+ + Oxaloacetate  (cytosol)
   Genes: WP_005157949.1 or YE105_RS13080
2. Citramalate lyase
   (S)-Citramalate -> Acetate + Pyruvate  (cytosol)

Oxidative phosphorylation
1. Cytochrome c peroxidase, EC 1.11.1.5
   2 Ferrocytochrome C + Hydrogen peroxide + 2 H+ -> 2 Ferricytochrome c + 2 H2O  (cytosol)
   Genes: WP_005165136.1
2. Inorganic Diphosphatase, EC 3.6.1.1
   H2O + Diphosphate -> H+ + 2 phosphate  (cytosol)
   Genes: (WP_002210169.1 or YE105_RS02315) or WP_005160783.1

Diphthamide synthesis
1. Diphthine:ammonia ligase (ADP-forming)
   ATP + Ammonium + Peptide diphthine <-> ADP + H+ + Peptide diphthamide + phosphate  (cytosol)
   Genes: WP_005159458.1

Nicotine degradation
1. 2,6-dihydroxypseudooxynicotine hydrolase
   2,6-Dihydroxypseudooxynicotine + H2O <-> 2,6-Dihydroxypyridine + 4-Methylaminobutyrate + H+  (cytosol)
   Genes: YE105_RS08240
2. 2,3-Dimethylmalate pyruvate-lyase
   2,3-Dimethylmalate <-> Propionate + Pyruvate  (cytosol)
   Genes: WP_013650169.1

Diterpenoid biosynthesis
1. (Gibberellin-9),2-oxoglutarate:oxygen oxidoreductase (3beta-hydroxylating)
   2-Oxoglutarate + Gibberellin A9 + O2 <-> CO2 + Gibberellin A4 + Succinate  (cytosol)
   Genes: WP_013650544.1
2. (Gibberellin-20),2-oxoglutarate:oxygen oxidoreductase (3beta-hydroxylating)
   2-Oxoglutarate + Gibberellin 20 + O2 -> CO2 + Gibberellin 1 + Succinate  (cytosol)
   Genes: WP_013650544.1

Heparan sulfate degradation
1. B-galactosidase (Lactulose)
   H2O + Lactulose -> D-Fructose + D-Galactose  (cytosol)
   Genes: 994476.3.1773_12.peg

tRNA Charging
1. glutamyl-tRNA reductase, EC 1.2.1.70
   L-Glutamyl-tRNA(Glu) + H+ + NADPH -> L-Glutamate 1-semialdehyde + NADP+ + tRNA (Glu)  (cytosol)
   Genes: WP_013649765.1 or YE105_RS09650
2. Glutamyl-tRNA synthetase, EC 6.1.1.17
   ATP + L-glutamate + tRNA (Glu) -> AMP + L-Glutamyl-tRNA(Glu) + Diphosphate  (cytosol)
   Genes: YE105_RS15275

Tetrahydrobiopterin metabolism
1. GTP Cyclohydrolase I, EC 3.5.4.16
   GTP + H2O -> 7,8-dihydroneopterin 3-triphosphate(4-) + Formate + H+  (cytosol)
   Genes: 994476.3.1557_1.peg

Inorganic ion metabolism
1. Hg:NADP+ oxidoreductase
   Mercury + NADP+ <-> H+ + Hg2+ + NADPH  (cytosol)
   Genes: YE105_RS08115

Glycosphingolipid metabolism
1. Beta-Galactosidase, EC 3.2.1.23
   gibberellin A1(1-) + H2O -> GA2 + D-Galactose  (cytosol)
   Genes: YE105_RS08775

Arachidonic acid metabolism
1. Glutathione Peroxidase, EC 1.11.1.9
   5(S)-HPETE(1-) + 2 Reduced glutathione -> 5(S)-HETE + Oxidized glutathione + H2O  (cytosol)
   Genes: WP_013649837.1 or YE105_RS10545

Biosynthesis of siderophore group nonribosomal peptides
1. isochorismatase, EC 3.3.2.1
   H2O + Isochorismate -> 2,3-Dihydro-2,3-dihydroxybenzoate + Pyruvate  (cytosol)
   Genes: WP_013650630.1 or WP_005157226.1 or YE105_RS17050

Histone phosphorylation
1. [Protein]-L-serine epimerase
   Protein serine <-> [Protein]-D-serine  (cytosol)
   Genes: YE105_RS00710 or WP_005163793.1
2. ATP:protein-L-histidine N(pi)-phosphotransferase
   ATP + Protein histidine -> ADP + H+ + Protein N-pros-phosphohistidine  (cytosol)
   Genes: YE105_RS01990 or YE105_RS14615 or WP_013649637.1 or WP_005159186.1

Limonene and pinene degradation
1. cis-2-Methyl-5-isopropylhexa-2,5-dienal dehydrogenase
   cis-2-Methyl-5-isopropylhexa-2,5-dienal + H2O + NAD+ <-> cis-2-Methyl-5-isopropylhexa-2,5-dienoic acid + 2 H+ + NADH  (cytosol)
   Genes: YE105_RS19540 or WP_013650576.1 or WP_005158505.1
2. trans-2-Methyl-5-isopropylhexa-2,5-dienal dehydrogenase
   H2O + NAD+ + trans-2-Methyl-5-isopropylhexa-2,5-dienal <-> 2 H+ + NADH + trans-2-Methyl-5-isopropylhexa-2,5-dienoic acid  (cytosol)
   Genes: YE105_RS19540 or WP_013650576.1 or WP_005158505.1

Naphthalene degradation
1. Spore photoproduct lyase (EC 4.1.99.-)
   2-Methylnaphthalene + Fumarate -> Naphthyl-2-methyl-succinic acid  (cytosol)
   Genes: WP_005160799.1

D-Arginine and D-ornithine metabolism
1. Ornithine racemase
   Ornithine <-> D-ornithinium(1+)  (cytosol)
   Genes: YE105_RS01425 or YE105_RS14890

Oxalate metabolism
1. Oxalate:CoA ligase (AMP-forming), EC 6.2.1.8
   ATP + CoA + H+ + oxalate(2-) <-> AMP + oxalyl-CoA + Diphosphate  (cytosol)
   Genes: WP_005157683.1 or YE105_RS08210

Cyanoamino acid metabolism
1. (Z)-phenylacetaldehyde-oxime hydro-lyase
   (Z)-Phenylacetaldehyde oxime <-> Benzyl cyanide + H2O  (cytosol)
   Genes: YE105_RS18635 or WP_005165230.1 or YE105_RS12215 or WP_005162932.1

CoA catabolism
1. (R)-Pantetheine Amidohydrolase, EC 3.5.1.92
   H2O + pantetheine -> cysteaminium + (R)-Pantothenate  (cytosol)
   Genes: YE105_RS09820 or WP_020283242.1
2. ATP:Pantothenate 4-Phosphotransferase, EC 2.7.1.33
   N-[(R)-pantothenoyl]-L-cysteinate + ATP <-> N-((R)-4-Phosphopantothenoyl)-L-cysteine + ADP + H+  (cytosol)
   Genes: YE105_RS01490

Lipoate metabolism
1. RE1944, EC 2.3.1.65
   ATP + Lipoate <-> lipoyl-AMP(1-) + Diphosphate  (cytosol)
   Genes: YE105_RS10595

Phosphatidylinositol phosphate metabolism
1. RE3270C
   H2O + 1-phosphatidyl-1D-myo-inositol 3-phosphate(3-) <-> 1-phosphatidyl-1D-myo-inositol(1-) + phosphate  (cytosol)
   Genes: WP_005161643.1

Isoquinoline alkaloid biosynthesis
1. (R)-reticuline:NADP+ oxidoreductase
   1,2-Dehydroreticulinium + NADPH <-> NADP+ + (R)-Reticuline  (cytosol)
   Genes: YE105_RS01965
2. S-Adenosyl-L-methionine:unsaturated-phospholipid methyltransferase
   S-Adenosyl-L-methionine + Phospholipid olefinic fatty acid <-> S-Adenosyl-L-homocysteine + H+ + Phospholipid methylene fatty acid  (cytosol)
   Genes: YE105_RS01365

Carbon fixation in photosynthetic organisms
1. Sedoheptulose 1,7-bisphosphate 1-phosphohydrolase
   H2O + Sedoheptulose 1,7-bisphosphate -> phosphate + Sedoheptulose 7-phosphate  (cytosol)
   Genes: YE105_RS07985

Bile acid synthesis
1. Alcohol Dehydrogenase Bile Acid Biosynthesis
   NAD+ + 5beta-cholestane-3alpha,7alpha,26-triol <-> H+ + NADH + 3alpha,7alpha-dihydroxy-5beta-cholestan-26-al  (cytosol)
   Genes: YE105_RS12035 or WP_005159767.1 or YE105_RS17955